One subsystem of Generated from BioCyc Pathway/Genome Database (SystemsBioinformatics/pub-data), a genome-scale metabolic model of Lactiplantibacillus plantarum WCFS1: 5 reactions and 3 genes.

1. 1,6-Diphosphofructose aldolase, EC 4.1.2.13
   beta-D-fructose 1,6-bisphosphate <-> glycerone phosphate + D-glyceraldehyde 3-phosphate  (CCO-CYTOSOL)
   Genes: lp_0330
   Note: BIOCYC: F16ALDOLASE-RXN

2. D-Glyceraldehyde-3-phosphate ketol-isomerase, EC 5.3.1.1
   D-glyceraldehyde 3-phosphate <-> glycerone phosphate  (CCO-CYTOSOL)
   Genes: lp_0791
   Note: BIOCYC: TRIOSEPISOMERIZATION-RXN

3. 3PGAREARR-RXN, EC 5.4.2.12
   2-phospho-D-glycerate <-> 3-phospho-D-glycerate  (CCO-CYTOSOL)
   Note: BIOCYC: 3PGAREARR-RXN

4. D-fructose 1,6-diphosphatase, EC 3.1.3.11
   beta-D-fructose 1,6-bisphosphate + H2O -> beta-D-fructofuranose 6-phosphate + phosphate  (CCO-CYTOSOL)
   Note: BIOCYC: F16BDEPHOS-RXN

5. ATP:pyruvate,water phosphotransferase, EC 2.7.9.2
   pyruvate + ATP + H2O -> phosphoenolpyruvate + 2 H+ + phosphate + AMP  (CCO-CYTOSOL)
   Genes: lp_1912
   Note: BIOCYC: PEPSYNTH-RXN

Genes: lp_0330, lp_1912, lp_0791

Subsystem: GLYCOLYSIS, GLUCONEO-PWY